One subsystem of AGORA2 Enterococcus faecalis B84847, a genome-scale metabolic model of Enterococcus faecalis B84847, version 2.01: 15 reactions and 19 genes.

1. 5-deoxyadenosine nuclosidase
   5-Deoxyadenosine + Water => 5-deoxyribose + Adenine  (cytosol)

2. Adenosylmethionine Decarboxylase, EC 4.1.1.50
   S-Adenosyl-L-methionine + proton => S-Adenosylmethioninamine + Carbon dioxide  (cytosol)

3. Agmantine deiminase, EC 3.5.3.12
   agmatinium(2+) + Water => N-Carbamoylputrescine + Ammonium  (cytosol)
   Genes: Q9A_RS13140

4. Arginine deiminase, EC 3.5.3.6
   L-arginine + Water => L-citrulline + Ammonium  (cytosol)
   Genes: Q9A_RS17100

5. Carbamate kinase, EC 2.7.2.2
   ATP + Carbon dioxide + Ammonium <=> ADP + Carbamoyl phosphate + 2 proton  (cytosol)
   Genes: Q9A_RS17110 or Q9A_RS09720 or Q9A_RS11650 or Q9A_RS13145

6. L-Erythro-4-Hydroxyglutamate:2-Oxoglutarate Aminotransferase, EC 2.6.1.1
   2-Oxoglutarate + erythro-4-hydroxy-L-glutamate(1-) => 4-hydroxy-2-oxoglutarate(2-) + L-glutamate  (cytosol)
   Genes: Q9A_RS08925 or Q9A_RS17155 or Q9A_RS13810

7. 2-dehydro-3-deoxy-phosphogluconate aldolase, EC 4.1.2.14
   4-hydroxy-2-oxoglutarate(2-) <=> glyoxylate + Pyruvate  (cytosol)
   Genes: (Q9A_RS11825 or Q9A_RS15320) and (Q9A_RS15320 or Q9A_RS11825)

8. glutamate 5-kinase, EC 2.7.2.11
   ATP + L-glutamate => ADP + L-Glutamate 5-phosphate  (cytosol)
   Genes: 1151190.3.2636.peg

9. Glutamate-5-semialdehyde dehydrogenase, reversible, EC 1.2.1.41
   L-Glutamate 5-phosphate + proton + Nicotinamide adenine dinucleotide phosphate - reduced <=> L-Glutamate 5-semialdehyde + Nicotinamide adenine dinucleotide phosphate + hydrogenphosphate  (cytosol)
   Genes: 1151190.3.2635.peg

10. ornithine transacetylase, EC 2.3.1.35
   N(2)-acetyl-L-ornithine + L-glutamate <=> N-acetyl-L-glutamate(2-) + Ornithine  (cytosol)
   Genes: 1151190.3.1246_17.peg or 1151190.3.2303_17.peg

11. ornithine cyclodeaminase, EC 4.3.1.12
   Ornithine => Ammonium + L-proline  (cytosol)
   Genes: 1151190.3.2707.peg

12. L-ProlineNADP+ 5-oxidoreductase, EC 1.5.1.2
   Nicotinamide adenine dinucleotide phosphate + L-proline <=> 1-Pyrroline-5-carboxylate + 2 proton + Nicotinamide adenine dinucleotide phosphate - reduced  (cytosol)
   Genes: Q9A_RS09175 or Q9A_RS14150

13. L-ProlineNAD+ 5-Oxidoreductase, EC 1.5.1.2, 1.5.99.8
   Nicotinamide adenine dinucleotide + L-proline => 1-Pyrroline-5-carboxylate + 2 proton + Nicotinamide adenine dinucleotide - reduced  (cytosol)
   Genes: Q9A_RS14150 or Q9A_RS09175

14. ornithine transaminase, EC 2.6.1.13
   2-Oxoglutarate + Ornithine => L-Glutamate 5-semialdehyde + L-glutamate  (cytosol)

15. methylthioadenosine nucleosidase, EC 3.2.2.16
   5-Methylthioadenosine + Water => 5-Methylthio-D-ribose + Adenine  (cytosol)
   Genes: Q9A_RS10290 and Q9A_RS10290

Genes: Q9A_RS13140, Q9A_RS17100, Q9A_RS17110, Q9A_RS09720, Q9A_RS11650, Q9A_RS13145, Q9A_RS11825, Q9A_RS15320, Q9A_RS08925, Q9A_RS17155, Q9A_RS13810, 1151190.3.2635.peg, 1151190.3.2636.peg, Q9A_RS10290, 1151190.3.2707.peg, 1151190.3.1246_17.peg, 1151190.3.2303_17.peg, Q9A_RS09175, Q9A_RS14150

Subsystem: Arginine and proline metabolism